One subsystem of AGORA2 Enterococcus faecalis SF26630, a genome-scale metabolic model of Enterococcus faecalis SF26630, version 2.01: 22 reactions and 17 genes.

- chorismate + L-glutamine -> 4-amino-4-deoxychorismate + L-glutamate in the cytosol. 4-amino-4-deoxychorismate synthase (EC 2.6.1.85), no gene assigned.
- 4-amino-4-deoxychorismate -> 4-Aminobenzoate + H+ + Pyruvate in the cytosol. 4-aminobenzoate synthase (EC 4.1.3.38), no gene assigned.
- 2-Amino-4-hydroxy-6-hydroxymethyl-7,8-dihydropteridine + 4-Aminobenzoate -> Dihydropteroate + H2O in the cytosol. dihydropteroate synthase (EC 2.5.1.15), encoded by UCE_RS19775.
- ATP + Dihydropteroate + L-glutamate -> ADP + 7,8-Dihydrofolate + H+ + phosphate in the cytosol. dihydrofolate synthase (EC 6.3.2.12), encoded by 1158620.3.2773_11_19.peg.
- 7,8-Dihydrofolate + NADP+ <-> Folate + NADPH in the cytosol. dihydrofolate reductase (EC 1.5.1.3), encoded by UCE_RS17285 or UCE_RS11635.
- 7,8-Dihydrofolate + H+ + NADPH <-> NADP+ + 5,6,7,8-Tetrahydrofolate in the cytosol. Dihydrofolate Reductase (EC 1.5.1.3), encoded by 1158620.3.1484_12.peg or 1158620.3.2595_12.peg or 1158620.3.452_12.peg.
- ATP + L-glutamate + 5,6,7,8-Tetrahydrofolate -> ADP + H+ + phosphate + Tetrahydrofolyl-[Glu](2) in the cytosol. TetrahydrofolateL-glutamate gamma-ligase (ADP-forming) (EC 6.3.2.17), encoded by 1158620.3.2773_11_19.peg.
- ATP + Formate + 5,6,7,8-Tetrahydrofolate -> 10-Formyltetrahydrofolate + ADP + phosphate in the cytosol. Formate-Tetrahydrofolate Ligase (EC 6.3.2.17), encoded by UCE_RS12335.
- 10-Formyltetrahydrofolate + ATP + 4 L-glutamate -> 10-formyltetrahydrofolate-[Glu](5) + ADP + 3 H2O + H+ + phosphate in the cytosol. Folylpolyglutamate Synthetase (10Fthf) (EC 6.3.2.17), encoded by UCE_RS18195 and UCE_RS18195.
- H2O + 5,10-Methenyltetrahydrofolate <-> 10-Formyltetrahydrofolate + H+ in the cytosol. Methenyltetrahydrofolate Cyclohydrolase (EC 3.5.4.9), encoded by UCE_RS12335 or (UCE_RS08980 and UCE_RS08980).
- 2-Amino-4-hydroxy-6-hydroxymethyl-7,8-dihydropteridine diphosphate + 4-Aminobenzoate -> Dihydropteroate + Diphosphate in the cytosol. dihydropteroate synthase (EC 2.5.1.15), encoded by 1158620.3.3085.peg.
- 7,8-dihydroneopterin 3-triphosphate(4-) + 3 H2O -> Dihydroneopterin + 2 H+ + 3 phosphate in the cytosol. alkaline phosphatase (Dihydroneopterin) (EC 3.1.3.1), encoded by UCE_RS18430.
- Dihydroneopterin -> 2-Amino-4-hydroxy-6-hydroxymethyl-7,8-dihydropteridine + glycolaldehyde in the cytosol. dihydroneopterin aldolase (EC 4.1.2.25), encoded by 1158620.3.3089_7.peg.
- 2-Amino-4-hydroxy-6-hydroxymethyl-7,8-dihydropteridine + ATP -> 2-Amino-4-hydroxy-6-hydroxymethyl-7,8-dihydropteridine diphosphate + AMP + H+ in the cytosol. 2-amino-4-hydroxy-6-hydroxymethyldihydropteridine diphosphokinase (EC 2.7.6.3), encoded by 1158620.3.3088.peg.
- meso-2,6-Diaminoheptanedioate + H2O + NADP+ <-> H+ + L-2-Amino-6-oxopimelate + NADPH + Ammonium in the cytosol. Meso-diaminopimelate D-dehydrogenase (EC 1.4.1.16), encoded by 1158620.3.1416.peg.
- 5-formyltetrahydrofolate(2-) + ATP -> ADP + 5,10-Methenyltetrahydrofolate + phosphate in the cytosol. 5-Formethyltetrahydrofolate Cyclo-Ligase (EC 6.3.3.2), encoded by UCE_RS17525.
- 5,10-Methylenetetrahydrofolate + NADP+ <-> 5,10-Methenyltetrahydrofolate + NADPH in the cytosol. Methylenetetrahydrofolate Dehydrogenase (NADP) (EC 1.5.1.5), encoded by UCE_RS08980 and UCE_RS08980.
- 5-Methyltetrahydrofolate + NADP+ <-> 2 H+ + 5,10-Methylenetetrahydrofolate + NADPH in the cytosol. methylenetetrahydrofolate reductase NADPH2 (EC 1.5.1.20), no gene assigned.
- GTP + H2O -> Formamidopyrimidine nucleoside triphosphate in the cytosol. GTP 7, 8-8, 9-Dihydrolase (EC 3.5.4.16), encoded by UCE_RS19785.
- Formamidopyrimidine nucleoside triphosphate + H2O -> 2,5-Diaminopyrimidine nucleoside triphosphate + Formate + H+ in the cytosol. Formamidopyrimidine Nucleoside Triphosphate 7, 8-8, 9-Dihydrolase (EC 3.5.4.16), encoded by UCE_RS19785.
- 2,5-Diaminopyrimidine nucleoside triphosphate -> 2,5-Diamino-6-(5-triphosphoryl-3,4-trihydroxy-2-oxopentyl)- amino-4-oxopyrimidine in the cytosol. GTP 7, 8-8, 9-Dihydrolase (EC 3.5.4.16), encoded by UCE_RS19785.
- 7,8-dihydroneopterin 3-triphosphate(4-) + H2O -> 2,5-Diamino-6-(5-triphosphoryl-3,4-trihydroxy-2-oxopentyl)- amino-4-oxopyrimidine in the cytosol. 2-Amino-4-Hydroxy-6- (Erythro-1, 2, 3-Trihydroxypropyl) Dihydropteridine Triphosphate 7, 8-8, 9-Dihydrolase (EC 3.5.4.16), encoded by UCE_RS19785.

Genes: UCE_RS18430, 1158620.3.1416.peg, UCE_RS17285, UCE_RS11635, 1158620.3.1484_12.peg, 1158620.3.2595_12.peg, 1158620.3.452_12.peg, 1158620.3.2773_11_19.peg, 1158620.3.3089_7.peg, UCE_RS19775, 1158620.3.3085.peg, UCE_RS18195, UCE_RS17525, UCE_RS12335, 1158620.3.3088.peg, UCE_RS08980, UCE_RS19785

Subsystem: Folate metabolism